Nitrogen metabolism in Burkholderia cenocepacia AU 1054
Subsystem of AGORA2 Burkholderia cenocepacia AU 1054, a genome-scale metabolic model of Burkholderia cenocepacia AU 1054, version 2.01. It holds 10 reactions and 12 genes.

1. N-(Carboxyaminomethyl)urea aminohydrolase
   2 proton + N-(Carboxyaminomethyl)urea <=> Carbon dioxide + N-(Aminomethyl)urea  (cytosol)
   Genes: WP_011544565.1 or WP_006478544.1 or BCEN_RS00810 or BCEN_RS30230

2. N-(Aminomethyl)urea aminohydrolase
   Water + N-(Aminomethyl)urea <=> N-(Hydroxymethyl)urea + Ammonium  (cytosol)
   Genes: WP_011544565.1 or WP_006478544.1 or BCEN_RS00810 or BCEN_RS30230

3. carbamate hydro-lyase, EC 4.2.1.104
   Cyanate + Water => Carbamate  (cytosol)
   Genes: BCEN_RS23685 or WP_011548409.1

4. carbamate hydro-lyase, EC 4.2.1.104
   Carbamate + 2 proton <=> Carbon dioxide + Ammonium  (cytosol)
   Genes: BCEN_RS23685 or WP_011548409.1

5. Cyanate C-N-lyase
   Cyanate + proton + Bicarbonate <=> Carbamate + Carbon dioxide  (cytosol)
   Genes: WP_011548409.1 or BCEN_RS23685

6. nitric oxide dioxygenase, EC 1.14.12.17
   Nicotinamide adenine dinucleotide - reduced + 2 Nitric oxide + 2 O2 => proton + Nicotinamide adenine dinucleotide + 2 Nitrate  (cytosol)
   Genes: 331271.8.261_88.peg

7. nitrate reductase NADH, EC 1.7.1.1
   proton + Nicotinamide adenine dinucleotide - reduced + Nitrate => Water + Nicotinamide adenine dinucleotide + Nitrite  (cytosol)
   Genes: 331271.8.4017_34.peg

8. nitrate reductase NADPH, EC 1.7.1.3
   proton + Nicotinamide adenine dinucleotide phosphate - reduced + Nitrate => Water + Nicotinamide adenine dinucleotide phosphate + Nitrite  (cytosol)
   Genes: 331271.8.4017_34.peg

9. nitric oxide dioxygenase, EC 1.14.12.17
   Nicotinamide adenine dinucleotide phosphate - reduced + 2 Nitric oxide + 2 O2 => proton + Nicotinamide adenine dinucleotide phosphate + 2 Nitrate  (cytosol)
   Genes: 331271.8.261_88.peg

10. Ureidoglycolate hydrolase, EC 3.5.3.19
   Water + 2 proton + (-)-Ureidoglycolate => Carbon dioxide + glyoxylate + 2 Ammonium  (cytosol)
   Genes: BLS50_RS05505 [WP_011544566.1] or BCEN_RS00815 or WP_011549582.1 or BCEN_RS30235